phospholipid biosynthesis (CL(17:0cycw7c/17:0cycw7c/14:0/17:0cycw7c)) (PW001705)

Organism: Escherichia coli K-12 MG1655
Source: ECMDB

Reactions of these enzymes among the pathway's metabolites:
1. Dihydroxyacetone phosphate + Hydrogen Ion + NADPH => NADP + Glycerol 3-phosphate; enzyme: Glycerol-3-phosphate dehydrogenase [NAD(P)+] (gpsA)
2. DG(19:1(9Z)/18:1(9Z)/0:0) + Hydrogen Ion + Cytidine triphosphate => Pyrophosphate + CDP-DG(19:1(9Z)/18:1(9Z)); enzyme: Phosphatidate cytidylyltransferase (cdsA)
3. CDP-DG(19:1(9Z)/18:1(9Z)) + Glycerol 3-phosphate => Hydrogen Ion + Cytidine monophosphate + PGP(18:1(9Z)/18:1(9Z)); enzyme: CDP-diacylglycerol--glycerol-3-phosphate 3-phosphatidyltransferase (pgsA)

Proteins:
1-acyl-sn-glycerol-3-phosphate acyltransferase (plsC, b3018, P26647); Acyl carrier protein (acpP, b1094, P0A6A8); CDP-diacylglycerol--glycerol-3-phosphate 3-phosphatidyltransferase (pgsA, b1912, P0ABF8); CDP-diacylglycerol--serine O-phosphatidyltransferase (pssA, b2585, P23830); Cardiolipin synthase C (clsC, b1046, P75919); Glycerol-3-phosphate acyltransferase (plsB, b4041, P0A7A7); Glycerol-3-phosphate dehydrogenase [NAD(P)+] (gpsA, b3608, P0A6S7); Phosphatidate cytidylyltransferase (cdsA, b0175, P0ABG1); Phosphatidylglycerophosphatase A (pgpA, b0418, P18200); Phosphatidylglycerophosphatase B (pgpB, b1278, P0A924)

Metabolites:
CDP-DG(19:1(9Z)/18:1(9Z)); CL(17:0cycw7c/17:0cycw7c/14:0/17:0cycw7c); Coenzyme A; Cytidine monophosphate; Cytidine triphosphate; DG(19:1(9Z)/18:1(9Z)/0:0); Dihydroxyacetone phosphate; Ethanolamine; Glycerol 3-phosphate; Hydrogen ion; L-Serine; LPA(18:1(9Z)/0:0); NADP; NADPH; Octadecenoyl-CoA (N-C18:1CoA); PE(17:0cycw7c/17:0cycw7c); PG(17:0cycw7c/14:0(3-OH)); PGP(17:0cycw7c/14:0(3-OH)); PGP(18:1(9Z)/18:1(9Z)); PS(19:iso/18:1(9Z)); Phosphate; Pyrophosphate; Stearoyl-CoA; Water